One subsystem of AGORA2 Helicobacter pylori R055a, a genome-scale metabolic model of Helicobacter pylori R055a, version 2.01: 3 reactions and 2 genes.
Reactions are grouped by the subsystem they have in other AGORA2 strains.

- 6,7-dihydrobiopterin + H+ + NADH -> NAD+ + 5,6,7,8-tetrahydrobiopterin in the cytoplasm. 6, 7-Dihydropteridine Reductase (EC 1.5.1.34), encoded by OUQ_RS08040.
- GTP + H2O -> 7,8-dihydroneopterin 3-triphosphate(4-) + Formate + H+ in the cytoplasm. GTP Cyclohydrolase I (EC 3.5.4.16), encoded by 1145117.3.1155_1.peg.
- 6,7-dihydrobiopterin + H+ + NADPH -> NADP+ + 5,6,7,8-tetrahydrobiopterin in the cytoplasm. NADPH:6, 7-Dihydropteridine Oxidoreductase Ec:1.5.1.34, encoded by OUQ_RS08040.

Subsystem: Tetrahydrobiopterin metabolism